One subsystem of BiGGr 562_61490, a genome-scale metabolic model of Escherichia coli (genome 562.61490): 19 reactions and 24 genes.
The model file names no subsystems; reactions are grouped by the subsystem or pathway that their identifiers have in BiGG, VMH, KEGG or MetaCyc, so a group may be only a fragment of its pathway.

reaction | equation | compartment | EC | gene rule | PMID
succinyl-diaminopimelate desuccinylase | H2O + N-(3-carboxylatopropionyl)-LL-2,6-diaminopimelate(2-) → (2S,6S)-2,6-diaminopimelic acid dizwitterion + succinate(2-) | cytosol | 3.5.1.18 | OHNDLNHM_00985 | -
diaminopimelate epimerase | (2S,6S)-2,6-diaminopimelic acid dizwitterion ⇌ meso-2,6-diaminopimelic acid dizwitterion | cytosol | 5.1.1.7 | OHNDLNHM_04673 | -
diaminopimelate decarboxylase | meso-2,6-diaminopimelic acid dizwitterion + hydron → CO2 + L-lysinium(1+) | cytosol | 4.1.1.20 | OHNDLNHM_00627 | -
lysine 2,3-aminomutase | L-lysinium(1+) ⇌ (3S)-3,6-diammoniohexanoate | cytosol | 5.4.3.2 | OHNDLNHM_03815 | -
lysine decarboxylase | hydron + L-lysinium(1+) → cadaverine(2+) + CO2 | cytosol | 4.1.1.18 | OHNDLNHM_03334 or OHNDLNHM_03886 | -
homoserine kinase | ATP(4-) + L-homoserine → ADP(3-) + hydron + O-phosphonato-L-homoserine(2-) | cytosol | 2.7.1.39 | OHNDLNHM_03518 | -
aspartate kinase | L-aspartate(1-) + ATP(4-) ⇌ 4-phosphonato-L-aspartic acid(2-) + ADP(3-) | cytosol | 2.7.2.4 | OHNDLNHM_03519 or OHNDLNHM_00062 or OHNDLNHM_04007 | -
aspartate-semialdehyde dehydrogenase | L-aspartic acid 4-semialdehyde + NADP(3-) + phosphate ⇌ 4-phosphonato-L-aspartic acid(2-) + hydron + NADPH(4-) | cytosol | 1.2.1.11 | OHNDLNHM_04234 | -
dihydrodipicolinate reductase (NADPH) | (S)-2,3-dihydrodipicolinate(2-) + hydron + NADPH(4-) → NADP(3-) + (S)-2,3,4,5-tetrahydrodipicolinate(2-) | cytosol | 1.3.1.26 | OHNDLNHM_03492 | -
homoserine dehydrogenase (NADPH) | L-homoserine + NADP(3-) ⇌ L-aspartic acid 4-semialdehyde + hydron + NADPH(4-) | cytosol | 1.1.1.3 | OHNDLNHM_00062 or OHNDLNHM_03519 | -
dihydrodipicolinate synthase | L-aspartic acid 4-semialdehyde + pyruvate → (S)-2,3-dihydrodipicolinate(2-) + 2 H2O + hydron | cytosol | - | OHNDLNHM_00977 | -
L-allo-threonine dehydrogenase | L-allothreonine zwitterion + NADP(3-) ⇌ L-2-amino-3-oxobutanoic acid + hydron + NADPH(4-) | cytosol | 1.1.1.381 | OHNDLNHM_01961 | -
L-2-amino-3-oxobutanoate decarboxylation (spontaneous) | L-2-amino-3-oxobutanoic acid + hydron → ammonioacetone + CO2 | cytosol | 1.1.1.381 | none (spontaneous) | -
aminopropanol dehydrogenase reversible | ammonioacetone + hydron + NADH(2-) ⇌ (2R)-2-hydroxypropylammonium + NAD(1-) | cytosol | 1.1.1.75, 2.3.1.37 | OHNDLNHM_00072 | -
tetrahydrodipicolinate succinylase | H2O + succinyl-CoA(5-) + (S)-2,3,4,5-tetrahydrodipicolinate(2-) → coenzyme A(4-) + L-2-succinylamino-6-oxoheptanedioate(3-) | cytosol | 2.3.1.117 | OHNDLNHM_03355 | -
succinyldiaminopimelate transaminase | 2-oxoglutarate(2-) + N-(3-carboxylatopropionyl)-LL-2,6-diaminopimelate(2-) ⇌ L-glutamate(1-) + L-2-succinylamino-6-oxoheptanedioate(3-) | cytosol | 2.6.1.17 | OHNDLNHM_04157 or OHNDLNHM_01744 or OHNDLNHM_00841 or OHNDLNHM_02580 | -
phospho-L-threonine phosphatase (periplasmic) | H2O + O-phosphonato-L-threonine(2-) → phosphate + L-threonine zwitterion | periplasm | 3.1.3 | OHNDLNHM_03970 or OHNDLNHM_03110 | -
L-allo-Threonine Aldolase | L-allothreonine zwitterion → acetaldehyde + glycine | cytosol | - | OHNDLNHM_00918 or OHNDLNHM_02614 | -
Threonine aldolase | L-threonine zwitterion → acetaldehyde + glycine | cytosol | 4.1.2.48, 4.1.2.5 | OHNDLNHM_00918 or OHNDLNHM_02614 | -

Genes: OHNDLNHM_03815, OHNDLNHM_00985, OHNDLNHM_04673, OHNDLNHM_03492, OHNDLNHM_03518, OHNDLNHM_04157, OHNDLNHM_01744, OHNDLNHM_00841, OHNDLNHM_02580, OHNDLNHM_00977, OHNDLNHM_03519, OHNDLNHM_00062, OHNDLNHM_04007, OHNDLNHM_04234, OHNDLNHM_00627, OHNDLNHM_03970, OHNDLNHM_03110, OHNDLNHM_03334, OHNDLNHM_03886, OHNDLNHM_03355, OHNDLNHM_00918, OHNDLNHM_02614, OHNDLNHM_01961, OHNDLNHM_00072

Subsystem: Threonine and Lysine Metabolism